A KEGG organism pathway
Organism: Oncorhynchus tshawytscha (Chinook salmon) (Eukaryotes > Animals > Fishes > other Teleostei) (part 7 of 15)
Derived from the reference map by orthology, which does not show that the pathway is active here.

[Reaction sequence 98]
Step 5: 3-Oxopropanoate <=> Acetyl-CoA. 3-Oxopropanoate + CoA + NAD+ <=> Acetyl-CoA + CO2 + NADH + H+ (R00705, EC 1.2.1.18, 1.2.1.27). Catalysed by malonate-semialdehyde dehydrogenase (acetylating) / methylmalonate-semialdehyde dehydrogenase: 112217831, 112250560, 112261765. Alternatively: 3-Oxopropanoate + CoA + NADP+ <=> Acetyl-CoA + CO2 + NADPH + H+ (R00706, EC 1.2.1.18). Catalysed by malonate-semialdehyde dehydrogenase (acetylating) / methylmalonate-semialdehyde dehydrogenase: 112217831, 112250560, 112261765.

[Reaction sequence 99 (genes listed for only part of it)]
Step 1: L-Glutamyl-tRNA(Glu) <=> (S)-4-Amino-5-oxopentanoate. Reaction R04109. No gene is listed for this step.
Step 2: (S)-4-Amino-5-oxopentanoate <=> 5-Aminolevulinate. Reaction R02272. No gene is listed for this step.
Step 3: 5-Aminolevulinate <=> Porphobilinogen. Reaction R00036 (112220410, 112230966), as in step 2 of reaction sequence 22.
Step 4: Porphobilinogen <=> Hydroxymethylbilane. Reaction R00084 (hmbsa, 112244707, hmbsb), as in step 3 of reaction sequence 22.
Step 5: Hydroxymethylbilane <=> Uroporphyrinogen III. Reaction R03165 (uros), as in step 4 of reaction sequence 22.
Step 6: Uroporphyrinogen III <=> Coproporphyrinogen III. Reaction R03197 (112226930, 112260482), as in step 5 of reaction sequence 22.
Step 7: Coproporphyrinogen III <=> Coproporphyrin III. Coproporphyrinogen III + 3 Oxygen <=> Coproporphyrin III + 3 Hydrogen peroxide (R04178, EC 1.3.3.15). Catalysed by protoporphyrinogen/coproporphyrinogen III oxidase: ppox, 112245878.
Step 8: Coproporphyrin III <=> Fe-coproporphyrin III. Fe-coproporphyrin III + 2 H+ <=> Coproporphyrin III + Fe2+ (R11329, EC 4.99.1.9). Catalysed by protoporphyrin/coproporphyrin ferrochelatase: fech.
Step 9: Fe-coproporphyrin III <=> Heme. Reaction R11522. No gene is listed for this step.

[Reaction sequence 100 (genes listed for only part of it)]
Step 1: Pregnenolone <=> 17alpha-Hydroxypregnenolone. Reaction R03783 (112238453, cyp17a1), as in step 1 of reaction sequence 29.
Step 2: 17alpha-Hydroxypregnenolone <=> 17alpha-Hydroxyprogesterone. 17alpha-Hydroxypregnenolone + NAD+ <=> 17alpha-Hydroxyprogesterone + NADH + H+ (R03327, EC 1.1.1.145, 5.3.3.1). Catalysed by 3beta-hydroxy-Delta5-steroid dehydrogenase / steroid Delta-isomerase: hsd3b1.
Step 3: 17alpha-Hydroxyprogesterone <=> 5alpha-Pregnan-17alpha-ol-3,20-dione. 5alpha-Pregnan-17alpha-ol-3,20-dione + NADP+ <=> 17alpha-Hydroxyprogesterone + NADPH + H+ (R13215, EC 1.3.1.22). Catalysed by 3-oxo-5-alpha-steroid 4-dehydrogenase 1: srd5a1.
Step 4: 5alpha-Pregnan-17alpha-ol-3,20-dione <=> 5alpha-Pregnane-3alpha,17alpha-diol-20-one. Reaction R13216 or R13217. No gene is listed for this step.
Step 5: 5alpha-Pregnane-3alpha,17alpha-diol-20-one <=> Androsterone. 5alpha-Pregnane-3alpha,17alpha-diol-20-one + [Reduced NADPH---hemoprotein reductase] + Oxygen <=> Androsterone + Acetate + [Oxidized NADPH---hemoprotein reductase] + H2O (R13218, EC 1.14.14.32). Catalysed by steroid 17alpha-monooxygenase / 17alpha-hydroxyprogesterone deacetylase: 112238453, cyp17a1.
Step 6: Androsterone <=> Androstan-3alpha,17beta-diol. Androsterone + NADPH + H+ <=> Androstan-3alpha,17beta-diol + NADP+ (R13219, EC 1.1.1.64). Catalysed by testosterone 17beta-dehydrogenase (NADP+): 112248700, 112265325.
Step 7: Androstan-3alpha,17beta-diol <=> Dihydrotestosterone. Androstan-3alpha,17beta-diol + NAD+ <=> Dihydrotestosterone + NADH + H+ (R04330, EC 1.1.1.-). Catalysed by 11-cis-retinol dehydrogenase / 3alpha-hydroxysteroid dehydrogenase: 112246300.

[Reaction sequence 101 (genes listed for only part of it)]
Step 1: [Protein]-L-serine + UDP-N-acetyl-D-galactosamine <=> Tn antigen. UDP-N-acetyl-D-galactosamine + [Protein]-L-serine <=> UDP + Tn antigen (R05907, EC 2.4.1.41). Catalysed by polypeptide N-acetylgalactosaminyltransferase: 112214212, 112214213, 112216989, 112218087, 112218776, 112218777, 112219013, 112219454, galnt6 (112221669), 112222158, galnt2 (112224536), 112225168, 112225172, galnt3 (112225200), 112227750, 112228555, 112229251, 112229508, 112232032, 112232704, 112232716, 112234146, 112235664, 112236218, 112238362, galnt1 (112240349), galnt9 (112248627), 112249148, 112252597, 112257878, 112259325, 112259988, 112261305, galnt7 (112261306), 112262722, 112263673, galnt12 (112264344), 112264345, 112264396, galnt17 (112265485), 112267065, galnt14 (121846499), 121847760.
Step 2: Tn antigen <=> Thomsen-Friedenreich antigen. UDP-D-galactose + Tn antigen <=> UDP + Thomsen-Friedenreich antigen (R05908, EC 2.4.1.122). Catalysed by glycoprotein-N-acetylgalactosamine 3-beta-galactosyltransferase: 112216358, c1galt1lb (112217573), 112228576, 112229608, 112229609, 112235945, c1galt1a (112265896); C1GALT1-specific chaperone 1: 112221084, 112256371.
Step 3: Thomsen-Friedenreich antigen <=> (Gal)1 (GalNAc)1 (GlcNAc)1 (Ser/Thr)1. UDP-N-acetyl-D-glucosamine + Thomsen-Friedenreich antigen <=> UDP + G00025 (R05912, EC 2.4.1.102). Catalysed by beta-1,3-galactosyl-O-glycosyl-glycoprotein beta-1,6-N-acetylglucosaminyltransferase: 112249449; N-acetylglucosaminyltransferase 3, mucin type: 112218952, 112222553, 112241320, 112242123, 121839675; beta-1,6-N-acetylglucosaminyltransferase 4: 112214460, 112235513, 112262534.
Step 4: From the product of step 1: Tn antigen <=> (GalNAc)1 (GlcNAc)1 (Ser/Thr)1. Reaction R05909. No gene is listed for this step.
Step 5: (GalNAc)1 (GlcNAc)1 (Ser/Thr)1 <=> (GalNAc)1 (GlcNAc)2 (Ser/Thr)1. UDP-N-acetyl-D-glucosamine + G00028 <=> UDP + G00029 (R05915, EC 2.4.1.148). Catalysed by N-acetylglucosaminyltransferase 3, mucin type: 112218952, 112222553, 112241320, 112242123, 121839675.
Step 6: From the product of step 1: Tn antigen <=> (GalNAc)1 (GlcNAc)1 (Ser/Thr)1. UDP-N-acetyl-D-glucosamine + Tn antigen <=> UDP + G00031 (R05910, EC 2.4.1.102). Catalysed by beta-1,3-galactosyl-O-glycosyl-glycoprotein beta-1,6-N-acetylglucosaminyltransferase: 112249449.

[Reaction sequence 102 (genes listed for only part of it)]
Step 1: L-Aspartate <=> Iminoaspartate. L-Aspartate + NAD+ <=> Iminoaspartate + NADH + H+ (R07410, EC 1.4.1.21). Catalysed by aspartate dehydrogenase: aspdh (112237787). Alternatively: L-Aspartate + NADP+ <=> Iminoaspartate + NADPH + H+ (R07407, EC 1.4.1.21). Catalysed by aspartate dehydrogenase: aspdh.
Step 2: Iminoaspartate <=> Quinolinate. Reaction R04292. No gene is listed for this step.
Step 3: Quinolinate <=> Nicotinate D-ribonucleotide. Reaction R03348 (112245598, 112245644), as in step 7 of reaction sequence 23.
Step 4: Nicotinate D-ribonucleotide <=> Deamino-NAD+. Reaction R03005 (112226967, 112232607, nmnat3, 112260450), as in step 8 of reaction sequence 23.
Step 5: Deamino-NAD+ <=> NAD+. Reaction R00257 (nadsyn1), as in step 9 of reaction sequence 23.

[Reaction sequence 103]
Step 1: Octanoyl-[acp] <=> [Lipoyl-carrier protein E2]-N6-octanoyl-L-lysine. Octanoyl-[acp] + Lipoyl-carrier protein E2 <=> [Lipoyl-carrier protein E2]-N6-octanoyl-L-lysine + Acyl-carrier protein (R12427, EC 2.3.1.181). Catalysed by lipoyltransferase 1: 112235388.
Step 2: [Lipoyl-carrier protein E2]-N6-octanoyl-L-lysine <=> Enzyme N6-(dihydrolipoyl)lysine. [Lipoyl-carrier protein E2]-N6-octanoyl-L-lysine + [Fe-S] cluster scaffold protein carrying a [4Fe-4S]2+ cluster + 2 S-Adenosyl-L-methionine + 2 Reduced [2Fe-2S] ferredoxin + 8 H+ <=> Enzyme N6-(dihydrolipoyl)lysine + [Fe-S] cluster scaffold protein + 2 Hydrogen sulfide + 4 Fe2+ + 2 L-Methionine + 2 5'-Deoxyadenosine + 2 Oxidized [2Fe-2S] ferredoxin (R12423, EC 2.8.1.8). Catalysed by lipoyl synthase: 112237886, 121843254.
Step 3: From the substrate of step 1: Octanoyl-[acp] <=> [Glycine cleavage system H]-N6-octanoyl-L-lysine. Reaction R12428 (lipt2), as in step 1 of reaction sequence 82.
Step 4: [Glycine cleavage system H]-N6-octanoyl-L-lysine <=> Dihydrolipoylprotein. Reaction R12424 (112237886, 121843254), as in step 2 of reaction sequence 82.

[Reaction sequence 104 (genes listed for only part of it)]
Step 1: Betaine <=> N,N-Dimethylglycine. Reaction R13016. No gene is listed for this step.
Step 2: N,N-Dimethylglycine <=> Sarcosine. Reaction R01565 (dmgdh), as in step 2 of reaction sequence 83.
Step 3: Sarcosine <=> Glycine. Sarcosine + H2O + Oxygen <=> Glycine + Formaldehyde + Hydrogen peroxide (R00610, EC 1.5.3.1). Catalysed by sarcosine oxidase / L-pipecolate oxidase: pipox (112267205).
Step 4: Glycine <=> L-Serine. Reaction R00945 (shmt2, 112240640, 112260818), as in step 1 of reaction sequence 40.
Step 5: L-Serine <=> Pyruvate. L-Serine <=> Pyruvate + Ammonia (R00220, EC 4.3.1.17, 4.3.1.19). Catalysed by threonine dehydratase: 112252854, 112253104; L-serine/L-threonine ammonia-lyase: 112233516, sdsl (112244959), 112262893.

[Reaction sequence 105 (genes listed for only part of it)]
Step 1: Progesterone <=> 11-Deoxycorticosterone. Progesterone + [Reduced NADPH---hemoprotein reductase] + Oxygen <=> 11-Deoxycorticosterone + [Oxidized NADPH---hemoprotein reductase] + H2O (R02213, EC 1.14.14.16). Catalysed by steroid 21-monooxygenase: cyp21a2, 112243760.
Step 2: 11-Deoxycorticosterone <=> Corticosterone. 11-Deoxycorticosterone + 2 Reduced ferredoxin + Oxygen + 2 H+ <=> Corticosterone + 2 Oxidized ferredoxin + H2O (R03851, EC 1.14.15.4). Catalysed by steroid 11beta-monooxygenase: 121840636.
Step 3: Corticosterone <=> 18-Hydroxycorticosterone. Reaction R03262. No gene is listed for this step.
Step 4: 18-Hydroxycorticosterone <=> Aldosterone. Reaction R03263. No gene is listed for this step.

[Reaction sequence 106 (genes listed for only part of it)]
Step 1: Phosphatidate <=> CDP-diacylglycerol. CTP + Phosphatidate <=> Diphosphate + CDP-diacylglycerol (R01799, EC 2.7.7.41). Catalysed by phosphatidate cytidylyltransferase: 112248055, 112248653, 112249418, 112262686.
Step 2: CDP-diacylglycerol <=> Phosphatidylserine. Reaction R01800. No gene is listed for this step.
Step 3: Phosphatidylserine <=> Phosphatidylethanolamine. Phosphatidylserine <=> Phosphatidylethanolamine + CO2 (R02055, EC 4.1.1.65). Catalysed by phosphatidylserine decarboxylase: 112220305, 112230794.

[Reaction sequence 107 (genes listed for only part of it)]
Step 1: myo-Inositol <=> D-Glucuronate. myo-Inositol + Oxygen <=> D-Glucuronate + H2O (R01184, EC 1.13.99.1). Catalysed by inositol oxygenase: miox (112218632).
Step 2: D-Glucuronate <=> D-Glucuronate 1-phosphate. ATP + D-Glucuronate <=> ADP + D-Glucuronate 1-phosphate (R01476, EC 2.7.1.43). Catalysed by glucuronokinase: gkup (112266920).
Step 3: D-Glucuronate 1-phosphate <=> UDP-glucuronate. Reaction R01381. No gene is listed for this step.

[Further reactions]
Obtusifoliol <=> 4alpha-Methyl-5alpha-ergosta-8,14,24(28)-trien-3beta-ol. Obtusifoliol + 3 [Reduced NADPH---hemoprotein reductase] + 3 Oxygen <=> 4alpha-Methyl-5alpha-ergosta-8,14,24(28)-trien-3beta-ol + Formate + 3 [Oxidized NADPH---hemoprotein reductase] + 4 H2O (R05731, EC 1.14.14.154). Catalysed by sterol 14alpha-demethylase: 112229702, cyp51a1.
4alpha-Methyl-5alpha-ergosta-8,14,24(28)-trien-3beta-ol <=> 4alpha-Methylfecosterol. 4alpha-Methyl-5alpha-ergosta-8,14,24(28)-trien-3beta-ol + NADPH + H+ <=> 4alpha-Methylfecosterol + NADP+ (R07483, EC 1.3.1.70). Catalysed by Delta14-sterol reductase: 112228827.
4alpha-Methylfecosterol <=> 24-Methylenelophenol (R07484, EC 5.3.3.5). Catalysed by cholestenol Delta-isomerase: 112237066.
Delta7-Avenasterol <=> 5-Dehydroavenasterol. Delta7-Avenasterol + 2 Ferrocytochrome b5 + Oxygen + 2 H+ <=> 5-Dehydroavenasterol + 2 Ferricytochrome b5 + 2 H2O (R07486, EC 1.14.19.20). Catalysed by Delta7-sterol 5-desaturase: 112253002, sc5d.
5-Dehydroavenasterol <=> Isofucosterol (R07487, EC 1.3.1.21). Catalysed by 7-dehydrocholesterol reductase: 112249041, 112263572.
Isofucosterol <=> beta-Sitosterol. Isofucosterol + NADPH + H+ <=> beta-Sitosterol + NADP+ (R07488, EC 1.3.1.-). Catalysed by Delta24-sterol reductase: dhcr24.
Episterol <=> 5-Dehydroepisterol. Episterol + 2 Ferrocytochrome b5 + Oxygen + 2 H+ <=> 5-Dehydroepisterol + 2 Ferricytochrome b5 + 2 H2O (R07491, EC 1.14.19.20). Catalysed by Delta7-sterol 5-desaturase: 112253002, sc5d.
5-Dehydroepisterol <=> 24-Methylenecholesterol (R07492, EC 1.3.1.21). Catalysed by 7-dehydrocholesterol reductase: 112249041, 112263572.
24-Methylenecholesterol <=> Campesterol. 24-Methylenecholesterol + NADPH + H+ <=> Campesterol + NADP+ (R07493, EC 1.3.1.-). Catalysed by Delta24-sterol reductase: dhcr24.
(3S)-Citramalyl-CoA <=> Acetyl-CoA + Pyruvate (R00237, EC 4.1.3.25). Catalysed by (S)-citramalyl-CoA lyase: clybl (112234543).
OPC8-CoA <=> trans-2-Enoyl-OPC8-CoA. OPC8-CoA + FAD <=> trans-2-Enoyl-OPC8-CoA + FADH2 (R07888, EC 1.3.3.6). Catalysed by acyl-CoA oxidase: acox3, acox1, 112245506.
3-Oxo-OPC8-CoA <=> OPC6-CoA. OPC6-CoA + Acetyl-CoA <=> CoA + 3-Oxo-OPC8-CoA (R07891, EC 2.3.1.16). Catalysed by acetyl-CoA acyltransferase 1: acaa1.
OPC6-CoA <=> trans-2-Enoyl-OPC6-CoA. OPC6-CoA + FAD <=> trans-2-Enoyl-OPC6-CoA + FADH2 (R07892, EC 1.3.3.6). Catalysed by acyl-CoA oxidase: acox3, acox1, 112245506.
3-Oxo-OPC6-CoA <=> OPC4-CoA. OPC4-CoA + Acetyl-CoA <=> CoA + 3-Oxo-OPC6-CoA (R07895, EC 2.3.1.16). Catalysed by acetyl-CoA acyltransferase 1: acaa1.
OPC4-CoA <=> trans-2-Enoyl-OPC4-CoA. OPC4-CoA + FAD <=> trans-2-Enoyl-OPC4-CoA + FADH2 (R07896, EC 1.3.3.6). Catalysed by acyl-CoA oxidase: acox3, acox1, 112245506.
3-Oxo-OPC4-CoA <=> (+)-7-Isojasmonic acid CoA. (+)-7-Isojasmonic acid CoA + Acetyl-CoA <=> CoA + 3-Oxo-OPC4-CoA (R07899, EC 2.3.1.16). Catalysed by acetyl-CoA acyltransferase 1: acaa1.
Pyruvate <=> Oxaloacetate. ATP + Pyruvate + HCO3- <=> ADP + Orthophosphate + Oxaloacetate (R00344, EC 6.4.1.1). Catalysed by pyruvate carboxylase: pcxa (112228804), 112231340, 112240916.
Citrate <=> Acetyl-CoA. ATP + Citrate + CoA <=> ADP + Orthophosphate + Acetyl-CoA + Oxaloacetate (R00352, EC 2.3.3.8). Catalysed by ATP citrate (pro-S)-lyase: 112225978, 112233716, aclya (112258646).
(2S)-Ethylmalonyl-CoA <=> (2R)-Ethylmalonyl-CoA (R09979, EC 5.1.99.1). Catalysed by methylmalonyl-CoA/ethylmalonyl-CoA epimerase: 112235776, mcee.
2-Oxoglutarate <=> L-Glutamate. L-Glutamate + NADP+ + H2O <=> 2-Oxoglutarate + Ammonia + NADPH + H+ (R00248, EC 1.4.1.3). Catalysed by glutamate dehydrogenase (NAD(P)+): 112224307, 112244630, 112252921, 112253673.
D-Erythrose 4-phosphate + Glycerone phosphate <=> Sedoheptulose 1,7-bisphosphate. Sedoheptulose 1,7-bisphosphate <=> Glycerone phosphate + D-Erythrose 4-phosphate (R01829, EC 4.1.2.13). Catalysed by fructose-bisphosphate aldolase, class I: 112220781, aldoab, 112224074, aldocb, 112252008, aldoaa, 112256106, 112265524, 112267093.
3-Methyl-2-oxobutanoic acid <=> L-Valine. L-Valine + 2-Oxoglutarate <=> 3-Methyl-2-oxobutanoic acid + L-Glutamate (R01214, EC 2.6.1.42). Catalysed by branched-chain amino acid aminotransferase: 112215031, 112217172, 112234087, bcat2.
(S)-3-Methyl-2-oxopentanoic acid <=> L-Isoleucine. L-Isoleucine + 2-Oxoglutarate <=> (S)-3-Methyl-2-oxopentanoic acid + L-Glutamate (R02199, EC 2.6.1.42). Catalysed by branched-chain amino acid aminotransferase: 112215031, 112217172, 112234087, bcat2.
D-Glycerate <=> 2-Phospho-D-glycerate. D-Glycerate + ATP <=> 2-Phospho-D-glycerate + ADP (R08572, EC 2.7.1.165). Catalysed by glycerate 2-kinase: glyctk (112247312).
L-Glutamate <=> L-Glutamyl-tRNA(Glu). tRNA(Glu) + L-Glutamate + ATP <=> L-Glutamyl-tRNA(Glu) + Diphosphate + AMP (R05578, EC 6.1.1.17). Catalysed by glutamyl-tRNA synthetase: 112240840, 121845175; bifunctional glutamyl/prolyl-tRNA synthetase: eprs1 (112256434), 112263456.
Malonyl-[acp] methyl ester <=> 3-Ketoglutaryl-[acp] methyl ester. Malonyl-[acp] methyl ester + Malonyl-[acyl-carrier protein] <=> 3-Ketoglutaryl-[acp] methyl ester + CO2 + Acyl-carrier protein (R10115, EC 2.3.1.179). Catalysed by 3-oxoacyl-[acyl-carrier-protein] synthase II: oxsm.
Glutaryl-[acp] methyl ester <=> 3-Ketopimeloyl-[acp] methyl ester. Glutaryl-[acp] methyl ester + Malonyl-[acyl-carrier protein] <=> 3-Ketopimeloyl-[acp] methyl ester + CO2 + Acyl-carrier protein (R10119, EC 2.3.1.179). Catalysed by 3-oxoacyl-[acyl-carrier-protein] synthase II: oxsm.
alpha-D-Sedoheptulopyranose 7-phosphate <=> 2-epi-5-epi-Valiolone. alpha-D-Sedoheptulopyranose 7-phosphate <=> 2-epi-5-epi-Valiolone + Orthophosphate (R10937, EC 4.2.3.152). Catalysed by 2-epi-5-epi-valiolone synthase: eevs (112254352), 112262555.
Dodecanoyl-[acyl-carrier protein] <=> Dodecanoic acid. Dodecanoyl-[acyl-carrier protein] + H2O <=> Acyl-carrier protein + Dodecanoic acid (R04014, EC 3.1.2.21). Catalysed by medium-chain acyl-[acyl-carrier-protein] hydrolase: olah (112264938).
Uridine <=> alpha-D-Ribose 1-phosphate. Uridine + Orthophosphate <=> Uracil + alpha-D-Ribose 1-phosphate (R01876, EC 2.4.2.3). Catalysed by uridine phosphorylase: 112225177, 112234150, upp1 (112243635).
Riboflavin <=> FMN. ATP + Riboflavin <=> ADP + FMN (R00549, EC 2.7.1.26). Catalysed by riboflavin kinase: rfk (112248171), 112263263.
FMN <=> FAD. ATP + FMN <=> Diphosphate + FAD (R00161, EC 2.7.7.2). Catalysed by FAD synthetase: 112222661, 112222668.
5-Methoxy-2-methyl-3-(all-trans-polyprenyl)benzene-1,4-diol <=> 3-Demethylubiquinol. 5-Methoxy-2-methyl-3-(all-trans-polyprenyl)benzene-1,4-diol + Reduced acceptor + Oxygen <=> 3-Demethylubiquinol + Acceptor + H2O (R12067, EC 1.14.99.60). Catalysed by 3-demethoxyubiquinol 3-hydroxylase: coq7.
L-Cystathionine <=> L-Homocysteine. L-Cystathionine + H2O <=> L-Homocysteine + Ammonia + Pyruvate (R01286, EC 4.4.1.13). Catalysed by kynurenine---oxoglutarate transaminase / cysteine-S-conjugate beta-lyase / glutamine---phenylpyruvate transaminase: kyat1 (112220099), 112251473.
L-Homocysteine <=> L-Methionine. 5-Methyltetrahydrofolate + L-Homocysteine <=> Tetrahydrofolate + L-Methionine (R00946, EC 2.1.1.13). Catalysed by 5-methyltetrahydrofolate--homocysteine methyltransferase: 112241213, 112241216.
Cob(II)yrinate a,c diamide <=> Adenosyl cobyrinate a,c diamide. 2 ATP + 2 Cob(II)yrinate a,c diamide + [Reduced NADPH---hemoprotein reductase] <=> 2 Triphosphate + 2 Adenosyl cobyrinate a,c diamide + [Oxidized NADPH---hemoprotein reductase] (R12184, EC 2.5.1.17). Catalysed by cob(I)alamin adenosyltransferase: mmab (112263284).
5-Carboxy-2-pentenoyl-CoA <=> (3S)-3-Hydroxyadipyl-CoA. 5-Carboxy-2-pentenoyl-CoA + H2O <=> (3S)-3-Hydroxyadipyl-CoA (R06942, EC 4.2.1.17). Catalysed by enoyl-CoA hydratase: echs1; enoyl-CoA hydratase / 3-hydroxyacyl-CoA dehydrogenase / 3,2-trans-enoyl-CoA isomerase: ehhadh; enoyl-CoA hydratase / long-chain 3-hydroxyacyl-CoA dehydrogenase: 112256902, hadhab.
(3S)-3-Hydroxyadipyl-CoA <=> 3-Oxoadipyl-CoA. (3S)-3-Hydroxyadipyl-CoA + NAD+ <=> 3-Oxoadipyl-CoA + NADH + H+ (R06941, EC 1.1.1.35). Catalysed by 3-hydroxyacyl-CoA dehydrogenase: hadh; enoyl-CoA hydratase / 3-hydroxyacyl-CoA dehydrogenase / 3,2-trans-enoyl-CoA isomerase: ehhadh.
D-Fructose 6-phosphate <=> D-Mannose 6-phosphate. D-Mannose 6-phosphate <=> D-Fructose 6-phosphate (R00772, EC 5.3.1.8). Catalysed by mannose-6-phosphate isomerase: mpi (112218286).
L-Galactose <=> L-Galactono-1,4-lactone. L-Galactose + NAD+ <=> L-Galactono-1,4-lactone + NADH + H+ (R07675, EC 1.1.1.122). Catalysed by D-threo-aldose 1-dehydrogenase: 112234086, 112237353.
Oxaloacetate <=> L-Aspartate. L-Aspartate + 2-Oxoglutarate <=> Oxaloacetate + L-Glutamate (R00355, EC 2.6.1.1). Catalysed by aspartate aminotransferase, cytoplasmic: 112224613, 112230180, 112256682, got1l1; aspartate aminotransferase, mitochondrial: got2a, 112249212, 112252371, 112263739.
Pyruvate <=> L-Alanine. L-Alanine + 2-Oxoglutarate <=> Pyruvate + L-Glutamate (R00258, EC 2.6.1.2). Catalysed by alanine transaminase: 112226764, 112232215, 112233597, si:ch211-217a12.1 (112234067), 112249081, 112251620, 112260622, 112260623, 112260666.
L-Glutamate <=> N-Acetyl-L-glutamate. Acetyl-CoA + L-Glutamate <=> CoA + N-Acetyl-L-glutamate (R00259, EC 2.3.1.1). Catalysed by N-acetylglutamate synthase: nags (112225913).
7,8-Dihydroneopterin 3'-triphosphate <=> 6-Carboxy-5,6,7,8-tetrahydropterin. 7,8-Dihydroneopterin 3'-triphosphate + H2O <=> 6-Carboxy-5,6,7,8-tetrahydropterin + Acetaldehyde + Triphosphate (R09959, EC 4.1.2.50). Catalysed by 6-pyruvoyltetrahydropterin/6-carboxytetrahydropterin synthase: pts.
Acetate <=> Acetyl-CoA. ATP + Acetate + CoA <=> AMP + Diphosphate + Acetyl-CoA (R00235, EC 6.2.1.1). Catalysed by acetyl-CoA synthetase: 112215859, 112222092, 112236688, 112238361, 112244522, acss1 (112252906).
L-Gulonate <=> L-Gulono-1,4-lactone. L-Gulono-1,4-lactone + H2O <=> L-Gulonate (R02933, EC 3.1.1.17). Catalysed by gluconolactonase: rgn (112266309).
2-Oxo-3-hydroxy-4-phosphobutanoate <=> O-Phospho-4-hydroxy-L-threonine. O-Phospho-4-hydroxy-L-threonine + 2-Oxoglutarate <=> 2-Oxo-3-hydroxy-4-phosphobutanoate + L-Glutamate (R05085, EC 2.6.1.52). Catalysed by phosphoserine aminotransferase: psat1.
Pyridoxine phosphate <=> Pyridoxal phosphate. Pyridoxine phosphate + Oxygen <=> Hydrogen peroxide + Pyridoxal phosphate (R00278, EC 1.4.3.5). Catalysed by pyridoxamine 5'-phosphate oxidase: 112223585, 112224150.
Thiamin monophosphate <=> Thiamine. Thiamin monophosphate + H2O <=> Thiamine + Orthophosphate (R02135, EC 3.1.3.1, 3.1.3.2). Catalysed by alkaline phosphatase: 112218552, alp3, alpi.1, alpi.2, 112254473, 112262378; low molecular weight phosphotyrosine protein phosphatase: acp1 (112246761).
Thiamine <=> Thiamin diphosphate. ATP + Thiamine <=> AMP + Thiamin diphosphate (R00619, EC 2.7.6.2). Catalysed by thiamine pyrophosphokinase: tpk1 (112215487).
L-Tryptophan <=> Tryptamine. L-Tryptophan <=> Tryptamine + CO2 (R00685, EC 4.1.1.105, 4.1.1.28). Catalysed by aromatic-L-amino-acid/L-tryptophan decarboxylase: 112222811, 112228375.
2-trans,6-trans-Farnesal <=> Farnesoic acid. 2-trans,6-trans-Farnesal + NAD+ + H2O <=> Farnesoic acid + NADH + H+ (R08146, EC 1.2.1.3). Catalysed by aldehyde dehydrogenase (NAD+): aldh3a2b, 112227395, 112237680, 112239159, 112240293, 112245903, 112247463, 112256007, 112260528.
L-Threonine <=> 2-Oxobutanoate. L-Threonine <=> 2-Oxobutanoate + Ammonia (R00996, EC 4.3.1.19). Catalysed by threonine dehydratase: 112252854, 112253104; L-serine/L-threonine ammonia-lyase: 112233516, sdsl, 112262893.
L-Cystathionine <=> L-Cysteine. L-Cystathionine + H2O <=> L-Cysteine + Ammonia + 2-Oxobutanoate (R01001, EC 4.4.1.1). Catalysed by cystathionine gamma-lyase: 112250769, 112252171.
L-Tyrosine <=> Tyramine. L-Tyrosine <=> Tyramine + CO2 (R00736, EC 4.1.1.28). Catalysed by aromatic-L-amino-acid/L-tryptophan decarboxylase: 112222811, 112228375.
Ammonia <=> L-Glutamine. ATP + L-Glutamate + Ammonia <=> ADP + Orthophosphate + L-Glutamine (R00253, EC 6.3.1.2). Catalysed by glutamine synthetase: 112219351, 112226869, 112249886, glulb (112251195), 112260541.
(2R)-3-Sulfolactate <=> 3-Sulfopyruvate. (2R)-3-Sulfolactate + NAD+ <=> 3-Sulfopyruvate + NADH + H+ (R07136, EC 1.1.1.37). Catalysed by malate dehydrogenase: mdh1aa, 112240818, 112265263; malate dehydrogenase: 112228522, 112257927.
N-Acetylornithine <=> L-Ornithine. N-Acetylornithine + H2O <=> Acetate + L-Ornithine (R00669, EC 3.5.1.14). Catalysed by aminoacylase: 112214706.
L-Aspartate <=> beta-Alanine. L-Aspartate <=> beta-Alanine + CO2 (R00489, EC 4.1.1.11, 4.1.1.15). Catalysed by glutamate decarboxylase: 112225227, 112226655, gad2, gad1a, 112237864, 112259609, 112261110; sulfinoalanine decarboxylase / aspartate 1-decarboxylase: 112240666, 112242293, 112252848, 112253066.
Acetoacetate <=> (R)-3-Hydroxybutanoate. (R)-3-Hydroxybutanoate + NAD+ <=> Acetoacetate + NADH + H+ (R01361, EC 1.1.1.30). Catalysed by 3-hydroxybutyrate dehydrogenase: bdh1 (112216160).
Spermine <=> 3-Aminopropanal. Spermine + Oxygen + H2O <=> Spermidine + 3-Aminopropanal + Hydrogen peroxide (R09076, EC 1.5.3.16). Catalysed by spermine oxidase: 112231718, 112261420.
3-Aminopropanal <=> beta-Alanine. 3-Aminopropanal + NAD+ + H2O <=> beta-Alanine + NADH + H+ (R00904, EC 1.2.1.3, 1.2.1.5). Catalysed by aldehyde dehydrogenase (NAD+): aldh3a2b, 112227395, 112237680, 112239159, 112240293, 112245903, 112247463, 112256007, 112260528; aldehyde dehydrogenase (NAD(P)+): 112226240, 112232681, aldh3b4 (112248242); aldehyde dehydrogenase family 9 member A1: aldh9a1a.1, aldh9a1b; aldehyde dehydrogenase family 7 member A1: aldh7a1.
dTDP-glucose <=> dTDP-4-oxo-6-deoxy-D-glucose. dTDP-glucose <=> dTDP-4-oxo-6-deoxy-D-glucose + H2O (R06513, EC 4.2.1.46). Catalysed by dTDP-glucose 4,6-dehydratase: 112253669, 112266364.
N-Acetyl-alpha-D-galactosamine 1-phosphate <=> UDP-N-acetyl-D-galactosamine. UTP + N-Acetyl-alpha-D-galactosamine 1-phosphate <=> Diphosphate + UDP-N-acetyl-D-galactosamine (R10183, EC 2.7.7.83). Catalysed by UDP-N-acetylglucosamine/UDP-N-acetylgalactosamine diphosphorylase: uap1l1, 112249380, 112251156.
Glycerone <=> Glycerone phosphate. ATP + Glycerone <=> ADP + Glycerone phosphate (R01011, EC 2.7.1.29). Catalysed by triose/dihydroxyacetone kinase / FAD-AMP lyase (cyclizing): tkfc (112239034).
(S)-Malate <=> Pyruvate + CO2. (S)-Malate + NADP+ <=> Pyruvate + CO2 + NADPH + H+ (R00216, EC 1.1.1.40). Catalysed by malate dehydrogenase (oxaloacetate-decarboxylating)(NADP+): 112223157, me3 (112225341), me1 (112232628), 112242528.
Sulfate <=> Adenylyl sulfate. ATP + Sulfate <=> Diphosphate + Adenylyl sulfate (R00529, EC 2.7.7.4). Catalysed by 3'-phosphoadenosine 5'-phosphosulfate synthase: papss2b (112223439), papss1 (112240211), 112253030.
Adenylyl sulfate <=> 3'-Phosphoadenylyl sulfate. ATP + Adenylyl sulfate <=> ADP + 3'-Phosphoadenylyl sulfate (R00509, EC 2.7.1.25). Catalysed by 3'-phosphoadenosine 5'-phosphosulfate synthase: papss2b, papss1, 112253030.
2,5-Dioxopentanoate <=> 2-Oxoglutarate. 2,5-Dioxopentanoate + NADP+ + H2O <=> 2-Oxoglutarate + NADPH + H+ (R00264, EC 1.2.1.3). Catalysed by aldehyde dehydrogenase (NAD+): aldh3a2b, 112227395, 112237680, 112239159, 112240293, 112245903, 112247463, 112256007, 112260528.
Phenylpyruvate <=> L-Phenylalanine. L-Phenylalanine + 2-Oxoglutarate <=> Phenylpyruvate + L-Glutamate (R00694, EC 2.6.1.1, 2.6.1.5). Catalysed by tyrosine aminotransferase: 112218477, tat; aspartate aminotransferase, cytoplasmic: 112224613, 112230180, 112256682, got1l1; aspartate aminotransferase, mitochondrial: got2a, 112249212, 112252371, 112263739.
L-Glutamate 5-semialdehyde <=> L-Glutamate. L-Glutamate 5-semialdehyde + NADP+ + H2O <=> L-Glutamate + NADPH + H+ (R13148, EC 1.2.1.88). Catalysed by 1-pyrroline-5-carboxylate dehydrogenase: aldh4a1 (112218336), 112254491.
D-Mannose 6-phosphate <=> 3-Deoxy-D-glycero-D-galacto-non-2-ulopyranosonate 9-phosphate. Phosphoenolpyruvate + D-Mannose 6-phosphate + H2O <=> 3-Deoxy-D-glycero-D-galacto-non-2-ulopyranosonate 9-phosphate + Orthophosphate (R11439, EC 2.5.1.132). Catalysed by sialic acid synthase: 112231840, 112261351.
3-Deoxy-D-glycero-D-galacto-non-2-ulopyranosonate <=> CMP-3-deoxy-D-glycero-D-galacto-non-2-ulopyranosonate. CTP + 3-Deoxy-D-glycero-D-galacto-non-2-ulopyranosonate <=> Diphosphate + CMP-3-deoxy-D-glycero-D-galacto-non-2-ulopyranosonate (R11441, EC 2.7.7.92). Catalysed by N-acylneuraminate/3-deoxy-D-glycero-D-galacto-nononate cytidylyltransferase: 112240998, 112241039, 112245012, 121845714.
UDP-glucuronate <=> UDP-D-xylose. UDP-glucuronate <=> UDP-D-xylose + CO2 (R01384, EC 4.1.1.35). Catalysed by UDP-glucuronate decarboxylase: uxs1 (112242234).
N-Acetyl-D-glucosamine <=> N-Acetyl-D-glucosamine 6-phosphate. ATP + N-Acetyl-D-glucosamine <=> ADP + N-Acetyl-D-glucosamine 6-phosphate (R01201, EC 2.7.1.59). Catalysed by N-acetylglucosamine kinase: nagk (112239718).
L-Ornithine <=> Putrescine. L-Ornithine <=> Putrescine + CO2 (R00670, EC 4.1.1.17). Catalysed by ornithine decarboxylase: 112232899, 112261649.
Lc3Cer <=> Paragloboside. UDP-D-galactose + Lc3Cer <=> UDP + Paragloboside (R05977, EC 2.4.1.275, 2.4.1.-). Catalysed by beta-1,4-galactosyltransferase 1: 112220987, 112231601, 112231848, 112245005, 112256274; beta-1,4-galactosyltransferase 2: b4galt2, 112260467; beta-1,4-galactosyltransferase 3: b4galt3, si:dkey-199f5.8, 112231086; beta-1,4-galactosyltransferase 4: 112228922, 112231206.
Hexadecanoic acid <=> Palmitoyl-CoA. ATP + Hexadecanoic acid + CoA <=> AMP + Palmitoyl-CoA + Diphosphate (R01280, EC 6.2.1.3). Catalysed by long-chain-fatty-acid---CoA ligase: acsl5 (112223809), 112227002, 112228252, 112228665, acsl1a (112231667), 112236577, 112247394, 112249492, 112255993, 112257740, 112258101, 112260413, 112261443, acsl2 (112262934), 112267450; long-chain-fatty-acid---CoA ligase: 112232829, 112241811, acsbg2 (112250932), 112263133.

The pathway described above: Metabolic pathways - Oncorhynchus tshawytscha (Chinook salmon)
KEGG pathway otw01100
